akk_GCF_026072915.1 (Zhangjyfree/fast-mic-manuscript): lipid IVA biosynthesis (H. pylori)
Organism: an organism or community that the file does not name
4 reactions and 4 genes.

reaction | equation | compartment | EC | gene rule | PMID
rxn03159_c0: UDP-2,3-bis(3-hydroxytetradecanoyl)glucosamine:2,3-bis-(3-hydroxytetradecanoyl)-alpha-D-glucosaminyl-1-phosphate 2,3-bis(3-hydroxytetradecanoyl)-glucosaminyltransferase | UDP-2,3-bis(3-hydroxytetradecanoyl)glucosamine + Lipid X ⇌ UDP + Lipid A disaccharide | cytosol | 2.4.1.182 | NZ_AP025943_1_2478 | -
rxn03181_c0: ATP:2,3,2',3'-tetrakis(3-hydroxytetradecanoyl)-D-glucosaminyl-beta-D-1,6-glucosaminyl-alpha-phosphate 4-O'-phosphotransferase | ATP + Lipid A disaccharide → H+ + ADP + Lipid IV(A) | cytosol | 2.7.1.130 | NZ_AP025943_1_666 | -
rxn06729_c0: (R)-3-Hydroxytetradecanoly-[acyl-carrier-protein]:UDP-N-acetyl-glucosamine 3-O-(3-hydroxytetradecanoyl)transferase | UDP-N-acetylglucosamine + HMA → UDP-3-O-(beta-hydroxymyristoyl)-N-acetylglucosamine + ACP | cytosol | 2.3.1.129 | NZ_AP025943_1_1752 | -
rxn03146_c0: UDP-3-O-[(3R)-3-hydroxymyristoyl]-N-acetylglucosamine amidohydrolase | H2O + UDP-3-O-(beta-hydroxymyristoyl)-N-acetylglucosamine ⇌ Acetate + UDP-3-O-(beta-hydroxymyristoyl)-D-glucosamine | cytosol | 3.5.1.108 | NZ_AP025943_1_2299 | -

Genes: NZ_AP025943_1_2299, NZ_AP025943_1_2478, NZ_AP025943_1_666, NZ_AP025943_1_1752